Aminosugar metabolism in Helicobacter pylori OK113
Subsystem of AGORA2 Helicobacter pylori OK113, a genome-scale metabolic model of Helicobacter pylori OK113, version 2.01. It holds 8 reactions and 10 genes.
Reactions are grouped by the subsystem they have in other AGORA2 strains.

- N-acetyl-D-glucosamine 6-phosphate(2-) ⇌ N-Acetyl-D-glucosamine 1-phosphate in the cytoplasm. Phosphoacetylglucosamine Mutase (EC 5.4.2.3), encoded by HPOK113_RS05805 or WP_015428182.1.
- N-Acetyl-D-glucosamine 1-phosphate + H+ + UTP → Diphosphate + UDP-N-acetyl-alpha-D-glucosamine(2-) in the cytoplasm. UDP-N-Acetylglucosamine Diphosphorylase (EC 2.7.7.23), encoded by 1248725.3.754_5_4.peg.
- UDP-N-acetyl-alpha-D-glucosamine(2-) ⇌ UDP-N-acetyl-D-galactosamine(2-) in the cytoplasm. UDP-N-Acetylglucosamine 4-Epimerase (EC 5.1.3.7), encoded by HPOK113_RS05375.
- (R)-3-Hydroxytetradecanoyl-[acyl-carrier protein] + UDP-N-acetyl-alpha-D-glucosamine(2-) ⇌ acyl carrier protein + UDP-3-O-(3-hydroxytetradecanoyl)-N-acetylglucosamine in the cytoplasm. UDP-N-acetylglucosamine acyltransferase (EC 2.3.1.129), encoded by WP_015427272.1 or HPOK113_RS00180.
- Phosphoenolpyruvate + UDP-N-acetyl-alpha-D-glucosamine(2-) ⇌ phosphate + UDP-N-acetyl-3-O-(1-carboxyvinyl)-D-glucosamine in the cytoplasm. UDP-N-acetylglucosamine 1-carboxyvinyltransferase (EC 2.5.1.7), encoded by WP_015427793.1 or HPOK113_RS03395.
- N-acetylneuraminate + CTP → CMP-N-acetyl-beta-neuraminate(2-) + Diphosphate in the cytoplasm. CMP Sialic Acid Synthase (EC 2.7.7.43), encoded by HPOK113_RS01725.
- UDP-glucosamine ⇌ UDP-galactosamine in the cytoplasm. UDPglucosamine 4-epimerase, encoded by HPOK113_RS05375.
- D-Fructose 6-phosphate + L-glutamine → D-Glucosamine 6-phosphate + L-glutamate in the cytoplasm. Glutamine-Fructose-6-Phosphate Transaminase (EC 2.6.1.16), encoded by 1248725.3.1576.peg.

Genes: HPOK113_RS05805, WP_015428182.1, HPOK113_RS01725, HPOK113_RS05375, 1248725.3.1576.peg, WP_015427272.1, HPOK113_RS00180, WP_015427793.1, HPOK113_RS03395, 1248725.3.754_5_4.peg